Cysteine and methionine metabolism in Veillonella atypica
Subsystem of 39777.9 (emmamglass/PATHGENN), a genome-scale metabolic model of Veillonella atypica. It holds 30 reactions and 36 genes.
The model file names no subsystems; reactions are grouped by the subsystem or pathway that their identifiers have in BiGG, VMH, KEGG or MetaCyc, so a group may be only a fragment of its pathway.
Gene identifiers with a prefix, such as vat:B7L28_01355, appear to be sequence matches in KEGG and can belong to other species.

1. Serine Acetyltransferase, EC 2.3.1.30
   Acetyl-CoA + L-Serine ⇌ CoA + O-Acetyl-L-serine  (cytosol)
   Genes: vat:B7L28_01355 or play:DNR44_003160

2. Cysteine Synthase, EC 2.5.1.47, 2.5.1.65
   H2S + O-Acetyl-L-serine → Acetate + L-Cysteine  (cytosol)
   Genes: vat:B7L28_08155

3. L-Cysteine Hydrogen-Sulfide-Lyase (Deaminating; Pyruvate-Forming), EC 4.1.99.1, 4.4.1.1, 4.4.1.28
   H2O + L-Cysteine → Pyruvate + NH3 + H+ + H2S  (cytosol)
   Genes: mvu:Metvu_0638 or idt:C5610_00770 or vat:B7L28_08860 or vat:B7L28_01500

4. L-Cystine L-Cysteine-Lyase (Deaminating), EC 4.4.1.1, 4.4.1.8
   L-Cystine + H2O ⇌ Thiocysteine + NH3 + Pyruvate  (cytosol)
   Genes: idt:C5610_00770 or vat:B7L28_08860 or vat:B7L28_01500

5. 3-Mercaptopyruvate:cyanide sulfurtransferase, EC 2.8.1.2
   Mercaptopyruvate + Sulfite ⇌ Pyruvate + H2S2O3  (cytosol)
   Genes: ipo:Ilyop_2771 or vat:B7L28_07940

6. O-Acetyl-L-Homoserine:Hydrogen Sulfide S-(3-Amino-3-Carboxypropyl)Transferase, EC 2.5.1.49, 4.2.99.10
   H2S + O-Acetyl-L-homoserine → Homocysteine + Acetate  (cytosol)
   Genes: vat:B7L28_01510 or bko:CKF48_03020

7. S-Adenosyl-L-methionine:L-homocysteine S-methyltransferase, EC 2.1.1.10
   S-Adenosyl-L-methionine + Homocysteine → S-Adenosyl-homocysteine + L-Methionine + H+  (cytosol)
   Genes: vat:B7L28_01895

8. DNA (cytosine-5-)-methyltransferase, EC 2.1.1.37
   DNA cytosine + S-Adenosyl-L-methionine ⇌ DNA 5-methylcytosine + S-Adenosyl-homocysteine + H+  (cytosol)
   Genes: bgx:ESN35_06080 or dsw:QR90_05065 or echg:FY206_05140 or ank:AnaeK_3948

9. ADENOSYLHOMOCYSTEINASE-RXN, EC 3.3.1.1
   H2O + S-Adenosyl-homocysteine ⇌ Homocysteine + Adenosine  (cytosol)
   Genes: vat:B7L28_04575

10. 5-Methyltetrahydrofolate:L-homocysteine S-methyltransferase, EC 2.1.1.13
   Homocysteine + 5-Methyltetrahydrofolate ⇌ L-Methionine + Tetrahydrofolate  (cytosol)
   Genes: eel:EUBELI_01383 or daa:AKL17_2636 or vat:B7L28_09390

11. 2-keto-4-methylthiobutyrate transamination, EC 2.6.1.5, 2.6.1.57
   4-methylthio 2-oxobutyrate + L-Glutamate ⇌ 2-Oxoglutarate + L-Methionine  (cytosol)
   Genes: vat:B7L28_05455 or mdv:C5Q96_00430

12. L-Cysteate:2-oxoglutarate aminotransferase, EC 2.6.1.1
   L-Cysteate + 2-Oxoglutarate ⇌ L-Glutamate + 3-Sulfopyruvate  (cytosol)
   Genes: vat:B7L28_00630

13. 3-Sulfino-L-Alanine:2-Oxoglutarate Aminotransferase, EC 2.6.1.1
   3-Sulfinoalanine + 2-Oxoglutarate ⇌ 3-Sulfinopyruvate + L-Glutamate  (cytosol)
   Genes: vat:B7L28_00630

14. CGT, EC 2.6.1.1, 2.6.1.3
   L-Glutamate + Mercaptopyruvate ⇌ 2-Oxoglutarate + L-Cysteine  (cytosol)
   Genes: vat:B7L28_00630

15. O-Acetyl-L-Homoserine Succinate-Lyase (Adding Cysteine), EC 2.5.1.48
   L-Cysteine + O-Acetyl-L-homoserine → Acetate + H+ + Cystathionine  (cytosol)
   Genes: vat:B7L28_01495

16. O-Succinylhomoserine (Thiol)-Lyase, EC 2.5.1.48, 4.2.99.9
   L-Cysteine + O-Succinyl-L-homoserine → Succinate + H+ + (2R)-2-azaniumyl-4-{[(2R)-2-azaniumyl-2-carboxylatoethyl]sulfanyl}butanoate  (cytosol)
   Genes: vat:B7L28_01495

17. Beta-cystathionase, EC 4.4.1.8
   (2R)-2-azaniumyl-4-{[(2R)-2-azaniumyl-2-carboxylatoethyl]sulfanyl}butanoate + H2O → NH3 + Pyruvate + Homocysteine  (cytosol)
   Genes: vat:B7L28_08860 or vat:B7L28_01500

18. 5-Methyltetrahydropteroyltriglutamate---Homocysteine S-Methyltransferase, EC 2.1.1.14
   Homocysteine + 5-Methyltetrahydropteroyltri-L-glutamate → L-Methionine + Tetrahydropteroyltri-L-glutamate  (cytosol)
   Genes: vat:B7L28_03000

19. Methionine Adenosyltransferase, EC 2.5.1.6
   H2O + ATP + L-Methionine → Phosphate + PPi + S-Adenosyl-L-methionine + H+  (cytosol)
   Genes: vat:B7L28_04095

20. Adenosylmethionine Decarboxylase, EC 4.1.1.50
   S-Adenosyl-L-methionine + H+ → S-Adenosylmethioninamine + CO2  (cytosol)
   Genes: vat:B7L28_05010 or vat:B7L28_02315

21. Putrescine Aminopropyltransferase, EC 2.5.1.16
   Putrescine + S-Adenosylmethioninamine ⇌ Spermidine + H+ + 5-Methylthioadenosine  (cytosol)
   Genes: vat:B7L28_06915

22. S-Adenosylmethioninamine:Spermidine 3-Aminopropyltransferase, EC 2.5.1.16, 2.5.1.22
   Spermine + H+ + 5-Methylthioadenosine ⇌ Spermidine + S-Adenosylmethioninamine  (cytosol)
   Genes: vat:B7L28_06915

23. (R)-2-hydroxyacid:NAD+ oxidoreductase, EC 1.1.1.272, 1.1.1.337
   (2R)-3-Sulfolactate + NAD ⇌ 3-Sulfopyruvate + NADH + H+  (cytosol)
   Genes: rum:CK1_23260

24. Homoserine O-Succinyltransferase, EC 2.3.1.46
   L-Homoserine + Succinyl-CoA → O-Succinyl-L-homoserine + CoA  (cytosol)
   Genes: vat:B7L28_01505

25. METBALT-RXN, EC 2.5.1.48, 4.3.1.-
   H2O + O-Succinyl-L-homoserine → NH3 + Succinate + H+ + 2-Oxobutyrate  (cytosol)
   Genes: vat:B7L28_01495

26. Acetyl-CoA:L-homoserine O-acetyltransferase, EC 2.3.1.31
   Acetyl-CoA + L-Homoserine → CoA + O-Acetyl-L-homoserine  (cytosol)
   Genes: vat:B7L28_01505

27. S-Methyl-5'-Thioadenosine:Phosphate S-Methyl-5-Thio-Alpha-D-Ribosyl-Transferase, EC 2.4.2.28
   methylthioribose-1-phosphate + Adenine → 5-Methylthioadenosine + Phosphate  (cytosol)
   Genes: vat:B7L28_04585

28. 3-Mercaptolactate:NAD+ oxidoreductase, EC 1.1.1.27
   3-Mercaptolactate + NAD ⇌ NADH + H+ + Mercaptopyruvate  (cytosol)
   Genes: vat:B7L28_02575

29. 5-Methylthio-5-deoxy-D-ribose-1-phosphate ketol-isomerase, EC 5.3.1.23
   methylthioribose-1-phosphate ⇌ methylthioribulose-1-phosphate  (cytosol)
   Genes: vat:B7L28_04580

30. L-Serine hydro-lyase (deaminating), EC 4.3.1.17
   L-Serine ⇌ Dehydroalanine + H2O  (cytosol)
   Genes: vat:B7L28_07765 or vat:B7L28_07760